# Cardiolipin Biosynthesis CL(14:0/14:0/16:1(9Z)/22:1(11Z)) (SMP0007341, PW008199)

Organism: Saccharomyces cerevisiae
Category: Metabolite Pathway / Metabolic

## Description
The biosynthesis of cardiolipin (CL) begins in the endoplasmic reticulum. Glycerone phosphate interacts with an NADPH resulting in the release of NADP and glycerol 3-phosphate. Glycerol 3-phosphate reacts with glycerol-3-phosphate O-acyltransferase resulting in the release of 1-acyl-sn-glycerol 3-phosphate (lysophosphatidic acid or LysoPA). The resulting compound reacts with an acyl-CoA via lysophosphatidate acyltransferase, resulting in the release of a phosphatidic acid (PA or 1,2-diacyl-sn-glycerol 3-phosphate). Phosphatidic acid is transported to the mitochondrial outer membrane. Once in, it gets transported into the mitochondrial inner membrane. The phosphatidic acid reacts with cytidine triphosphate through a phosphatidate cytidyltransferase resulting in the release of a CDP-diacylglycerol (CDP-DG). The resulting compound reacts with a glycerol 3-phosphate through a CDP-diacylglycerol-glycerol-3-phosphate 3-phosphatidyltransferase resulting in the release of cytidine monophosphate and phosphatidylglycerophosphate (PGP). PGP reacts with phosphatidylglycerophosphatase GEP4 resulting in the release of phosphatidylglycerol (PG). PG reacts with a CDP-DG through a cardiolipin synthase resulting in the release of CL and cytidine monophosphate. Cardiolipin remodelling begins with the removal of an acyl chain to form 1-monolysocardiolipin (1-MLCL) via the lipase Cld1p. This is followed by the enzyme Taz1p transferring an acyl chain from a phospholipid (e.g. phosphatidylcholine) to reform cardiolipin.

## Reactions
1. Hydrogen Ion + Glycerone phosphate + NADPH => NADP + Glycerol 3-phosphate
2. (2E)-Hexadecenoyl-CoA + Glycerol 3-phosphate => Coenzyme A + 1-palmitoylglycerol 3-phosphate; catalysed by Glycerol-3-phosphate O-acyltransferase (GPT2, SCT1)
3. Palmityl-CoA + 1-palmitoylglycerol 3-phosphate => Coenzyme A + PA(14:0/14:0); catalysed by oleoyl-CoA: lysophosphatidate acyltransferase (LOA1, ALE1, TGL4, SLC1, TGL5)
4. Transport: PA(14:0/14:0) [Mitochondrial Outer Membrane] => PA(14:0/14:0) [Inner Membrane]; transporter: Ups1/Mdm35p heterodimer (UPS1, MDM35)
5. Transport: PA(14:0/14:0) [Endoplasmic Reticulum] => PA(14:0/14:0) [Mitochondrial Outer Membrane]; transporter: ERMES COMPLEX (MMM1, MDM12, MDM10, MDM34)
6. PA(14:0/14:0) + Cytidine triphosphate + Hydrogen Ion => CDP-DG(14:0/14:0) + Pyrophosphate; catalysed by Phosphatidate cytidylyltransferase (CDS1, TAM41); EC 2.7.7.41
7. CDP-DG(14:0/14:0) + Glycerol 3-phosphate => Cytidine monophosphate + Hydrogen Ion + PGP(14:0/14:0); catalysed by CDP-diacylglycerol--glycerol-3-phosphate 3-phosphatidyltransferase (PGS1); EC 2.7.8.5
8. Water + PGP(14:0/14:0) => PG(14:0/14:0) + Phosphate; catalysed by Phosphatidylglycerophosphatase GEP4, mitochondrial (GEP4); EC 3.1.3.27
9. PG(14:0/14:0) + CDP-DG(16:0/16:0) => Cytidine monophosphate + CL(14:0/14:0/16:1(9Z)/22:1(11Z)) + Hydrogen Ion; catalysed by Cardiolipin synthase (CMP-forming) (CRD1); EC 2.7.8.41
10. CL(14:0/14:0/16:1(9Z)/22:1(11Z)) => CL(14:0/14:0/16:1(9Z)/22:1(11Z)) (the change is not specified)
11. CL(14:0/14:0/16:1(9Z)/22:1(11Z)) => 1-MLCL(0:0/14:0/14:0/16:1(9Z)); catalysed by lipase Cldp1 (CENPK1137D_3078)
12. 1-MLCL(0:0/14:0/14:0/16:1(9Z)) => 2-MLCL(14:0/14:0/16:1(9Z)/0:0)
13. 2-MLCL(14:0/14:0/16:1(9Z)/0:0) => 2-MLCL(14:0/14:0/16:1(9Z)/0:0) (the change is not specified)
14. 2-MLCL(14:0/14:0/16:1(9Z)/0:0) => CL(14:0/14:0/16:1(9Z)/22:1(11Z)); catalysed by transacylase Taz1p (CENPK1137D_1833)

## Proteins
Glycerol-3-phosphate O-acyltransferase 2 (GPT2, P36148); Glycerol-3-phosphate O-acyltransferase 1 (SCT1, P32784); acyl-CoA:lyso-phospholipid acyltransferase (ALE1, Q08548); Probable 1-acyl-sn-glycerol-3-phosphate acyltransferase (SLC1, P33333); Lipase 4 (TGL4, P36165); Lysophosphatidic acid:oleoyl-CoA acyltransferase 1 (LOA1, Q06508); Lipase 5 (TGL5, Q12043); CDP-diacylglycerol--glycerol-3-phosphate 3-phosphatidyltransferase (PGS1, P25578); Phosphatidate cytidylyltransferase, mitochondrial (TAM41, P53230); Phosphatidylglycerophosphatase GEP4, mitochondrial (GEP4, P38812); Protein UPS1, mitochondrial (UPS1, Q05776); Mitochondrial distribution and morphology protein 34 (MDM34, P53083); Phosphatidate cytidylyltransferase (CDS1, P38221); Mitochondrial distribution and morphology protein 35 (MDM35, O60200); Maintenance of mitochondrial morphology protein 1 (MMM1, P41800); Mitochondrial distribution and morphology protein 10 (MDM10, P18409); Mitochondrial distribution and morphology protein 12 (MDM12, Q92328); Cardiolipin synthase (CMP-forming) (CRD1, Q07560); lipase Cldp1 (CENPK1137D_3078, N1P9W4); transacylase Taz1p (CENPK1137D_1833, N1NWI7)

## Metabolites
(2E)-Hexadecenoyl-CoA; 1-MLCL(0:0/14:0/14:0/16:1(9Z)); 1-palmitoylglycerol 3-phosphate; 2-MLCL(14:0/14:0/16:1(9Z)/0:0); CDP-DG(14:0/14:0); CDP-DG(16:0/16:0); CL(14:0/14:0/16:1(9Z)/22:1(11Z)); Coenzyme A; Cytidine monophosphate; Cytidine triphosphate; Glycerol 3-phosphate; Glycerone phosphate; Hydrogen Ion; NADP; NADPH; PA(14:0/14:0); PG(14:0/14:0); PGP(14:0/14:0); Palmityl-CoA; Phosphate; Pyrophosphate; Water

## References
PMID 8196651, PMID 7961476, PMID 15210723, PMID 7476212, PMID 8789261, PMID 9169874, PMID 11544256, PMID 8196765, PMID 24374639, PMID 7608137, PMID 1332308, PMID 8972579, PMID 8203164